Aromatic Compounds Degradation, Toluene Pathway in Geobacter sulfurreducens PCA
Subsystem of Geobacter sulfurreducens PCA (Dengtongchu/Genome-metabolic-model), a genome-scale metabolic model of Geobacter sulfurreducens PCA. It holds 14 reactions and 1 gene.
The model file names no subsystems; reactions are grouped by the subsystem or pathway that their identifiers have in BiGG, VMH, KEGG or MetaCyc, so a group may be only a fragment of its pathway.

1. 2 Hydroxymuconate semialdehyde (HMSD), EC 1.2.1.85
   2-Hydroxymuconate semialdehyde + H2O + NAD+ => 2-Hydroxymuconate + 3 H+ + NADH  (cytosol)

2. 4 oxalocrotonate tautomerase (4OT), EC 5.3.2.6
   2-Hydroxymuconate <=> 4-oxalocrotonate  (cytosol)
   Genes: AAR34924_1

3. 4 oxalocrotonate decarboxylase (4OD)
   H+ + 4-oxalocrotonate => CO2 + 2-Oxopent-4-enoate  (cytosol)

4. Toluene monooxygenase  pWW0 (PXMO), EC 1.14.13.-
   H+ + NADH + O2 + P-methyltoluene => 4-methylbenzyl alcohol + H2O + NAD+  (cytosol)

5. Benzyl alcohol dehydrogenase (4MBZALDH), EC 1.1.1.21, 1.1.1.90
   4-methylbenzyl alcohol + NAD+ => P-methylbenzaldehyde + H+ + NADH  (cytosol)

6. Benzaldehyde dehydrogenase (4MBZDH), EC 1.2.1.28, 1.2.1.3, 1.2.1.7
   P-methylbenzaldehyde + H2O + NAD+ => 2 H+ + NADH + P-toluate  (cytosol)

7. Benzoate 1 2 dioxygenase (PTOLDOX), EC 1.14.12.-, 1.14.12.10
   H+ + NADH + O2 + P-toluate => Cis-1,2-Dihydroxy-4-methylcyclohexa-3,5-diene-1-carboxylate + NAD+  (cytosol)

8. 1 2 dihydrodihydroxybenzoate dehydrogenase (DH4MCHCDH), EC 1.3.1.67
   Cis-1,2-Dihydroxy-4-methylcyclohexa-3,5-diene-1-carboxylate + NAD+ => 4-Methylcatechol + CO2 + NADH  (cytosol)

9. Catechol 2 3 dioxygenase (4MCAT23DOX), EC 1.13.11.2
   4-Methylcatechol + O2 => H+ + 2-Hydroxy-5-methyl-cis,cis-muconic semialdehyde  (cytosol)

10. 2 Hydroxymuconate semialdehyde (HMSD2), EC 1.2.1.32, 1.2.1.85
   H2O + 2-Hydroxy-5-methyl-cis,cis-muconic semialdehyde + NAD+ => 2 H+ + 2-Hydroxy-5-methyl-cis,cis-muconate + NADH  (cytosol)

11. 4 oxalocrotonate tautomerase  pXylene (4OT2), EC 5.3.2.6
   2-Hydroxy-5-methyl-cis,cis-muconate <=> 2-oxo-5-methyl-cis-muconate  (cytosol)
   Genes: AAR34924_1

12. 4 oxalocrotonate decarboxylase p xylene (4OD2), EC 4.1.1.77
   2-oxo-5-methyl-cis-muconate + H+ => 2-Hydroxy-cis-hex-2,4-dienoate + CO2  (cytosol)

13. 2 oxopent 4 enoate hydratase p xylene (OP4ENH2), EC 4.2.1.132, 4.2.1.80
   2-Hydroxy-cis-hex-2,4-dienoate + H2O => 4-Hydroxy-2-oxohexanoic acid  (cytosol)

14. 4-hydroxy-2-oxopentanoate aldolase(p-xylene) (HOPNTAL2), EC 4.1.2.n4, 4.1.3.39, 4.1.3.43
   4-Hydroxy-2-oxohexanoic acid => Propanal + Pyruvate  (cytosol)